618.3 (emmamglass/ProbioticsAndWomensHealth): Biosynthesis of unsaturated fatty acids
Organism: Serratia odorifera
3 reactions and 19 genes.
The model file names no subsystems; reactions are grouped by the subsystem or pathway that their identifiers have in BiGG, VMH, KEGG or MetaCyc, so a group may be only a fragment of its pathway.
Gene identifiers with a prefix, such as sof:NCTC11214_02926, appear to be sequence matches in KEGG and can belong to other species.

- 3-Oxostearoyl-CoA + NADPH + H+ ⇌ 3-Hydroxystearoyl-CoA + NADP in the cytosol. rxn07573 (EC 1.1.1.-), encoded by sof:NCTC11214_02926 or srl:SOD_c12940 or hyh:D3Y59_07045 or bson:S101395_02391 or sof:NCTC11214_04916 or pdh:B9T62_06385 or nah:F5544_26440 or msa:Mycsm_05052 or pdh:B9T62_21905 or pig:EGT29_25455 or sof:NCTC11214_01870 or ruf:TH63_03300 or dpm:FNV33_01135 or sof:NCTC11214_00598 or lpav:PLANPX_3742 or sof:NCTC11214_02236 or rav:AAT18_23990.
- (6Z,9Z,12Z,15Z,18Z,21Z)-3-Hydroxytetracosahexa-6,9,12,15,18,21- enoyl-CoA ⇌ (2E,6Z,9Z,12Z,15Z,18Z,21Z)-Tetracosahepta-2,6,9,12,15,18,21-enoyl- CoA + H2O in the cytosol. rxn07725 (EC 4.2.1.-), encoded by sof:NCTC11214_03297 or sof:NCTC11214_02057.
- (6Z,9Z,12Z,15Z,18Z)-3-Hydroxytetracosapenta-6,9,12,15,18-enoyl-CoA ⇌ (2E,6Z,9Z,12Z,15Z,18Z)-Tetracosahexa-2,6,9,12,15,18-enoyl-CoA + H2O in the cytosol. rxn07741 (EC 4.2.1.-), encoded by sof:NCTC11214_03297 or sof:NCTC11214_02057.